One subsystem of AGORA2 Bacteroides vulgatus dnLKV7, a genome-scale metabolic model of Bacteroides vulgatus dnLKV7, version 2.01: 17 reactions and 24 genes.

- L-aspartate + Water + O2 → Hydrogen peroxide + Ammonium + Oxaloacetate in the cytosol. L-aspartate oxidase (EC 1.4.3.16), encoded by C800_RS00330 or WP_005844122.1.
- L-aspartate + Fumarate → proton + Iminoaspartate + Succinate in the cytosol. L-aspartate oxidase (EC 1.4.3.16), no gene assigned.
- Dihydroxyacetone phosphate + Iminoaspartate → 2 Water + hydrogenphosphate + quinolinate(2-) in the cytosol. quinolinate synthase (EC 4.1.99.-), encoded by 1235786.3.4014.peg.
- 2 proton + 5-Phospho-alpha-D-ribose 1-diphosphate + quinolinate(2-) → Carbon dioxide + Nicotinate D-ribonucleotide + Diphosphate in the cytosol. Nicotinate-Nucleotide Diphosphorylase (Carboxylating) (EC 2.4.2.19), encoded by 1235786.3.365.peg.
- ATP + proton + Nicotinate D-ribonucleotide → Deamino-NAD+ + Diphosphate in the cytosol. Nicotinate-Nucleotide Adenylyltransferase (EC 2.7.7.1, 2.7.7.18), encoded by 1235786.3.4199_4.peg.
- ATP + Deamino-NAD+ + Ammonium → AMP + proton + Nicotinamide adenine dinucleotide + Diphosphate in the cytosol. NAD synthase (nh3) (EC 6.3.1.5, 6.3.5.1), encoded by 1235786.3.355.peg.
- ATP + Deamino-NAD+ + L-glutamine + Water → AMP + L-glutamate + proton + Nicotinamide adenine dinucleotide + Diphosphate in the cytosol. NAD Synthase (Glutamine-Hydrolysing) (EC 6.3.5.1), encoded by C800_RS18640 or WP_016270811.1.
- 5,6-Dimethylbenzimidazole + Nicotinate D-ribonucleotide → N1-(5-Phospho-alpha-D-ribosyl)-5,6-dimethylbenzimidazole + proton + Nicotinate in the cytosol. Nicotinate-nucleotide dimethylbenzimidazole phosphoribosyltransferase (EC 2.4.2.21), encoded by WP_005846445.1 or C800_RS04560.
- proton + Nicotinate + alpha-D-Ribose 1-phosphate ⇌ Nicotinate D-ribonucleoside + hydrogenphosphate in the cytosol. nucleotide phosphatase (EC 2.4.2.1), encoded by (C800_RS12630 or C800_RS01895) or WP_005845051.1.
- ATP + Nicotinate D-ribonucleoside → ADP + proton + Nicotinate D-ribonucleotide in the cytosol. Nicotinate D-Ribonucleoside Kinase (EC 2.7.1.173), no gene assigned.
- Water + Nicotinate D-ribonucleotide → Nicotinate D-ribonucleoside + hydrogenphosphate in the cytosol. Nicotinate D-Ribonucleotide Phosphohydrolase (EC 3.1.3.-, 3.1.3.5), encoded by C800_RS09310 or C800_RS09305 or WP_008670304.1 or C800_RS16635.
- L-aspartate + O2 → Hydrogen peroxide + proton + Iminoaspartate in the cytosol. L-aspartate oxidase (EC 1.4.3.16), encoded by 1235786.3.3974.peg.
- ATP + Nicotinamide adenine dinucleotide → ADP + proton + Nicotinamide adenine dinucleotide phosphate in the cytosol. NAD Kinase (EC 2.7.1.23), encoded by C800_RS14715 or WP_005840775.1.
- dTTP + Nicotinamide adenine dinucleotide → dTDP + proton + Nicotinamide adenine dinucleotide phosphate in the cytosol. NAD kinase (dTTP) (EC 2.7.1.23), encoded by WP_005840775.1 or C800_RS14715.
- ATP + proton + NMN → Nicotinamide adenine dinucleotide + Diphosphate in the cytosol. nicotinamide-nucleotide adenylyltransferase (EC 2.7.7.1, 2.7.7.18), encoded by (WP_005851496.1 or C800_RS13510) or C800_RS14475.
- ADP + proton + NMN → ATP + N-Ribosylnicotinamide in the cytosol. NMN phosphatase (EC 3.1.3.2), encoded by C800_RS06605.
- hydrogenphosphate + N-Ribosylnicotinamide ⇌ proton + Nicotinamide + alpha-D-Ribose 1-phosphate in the cytosol. Purine-Nucleoside Phosphorylase (EC 2.4.2.-, 2.4.2.1), encoded by (C800_RS01895 or C800_RS12630) or C800_RS01895 or WP_005845051.1.

Genes: C800_RS00330, WP_005844122.1, 1235786.3.3974.peg, C800_RS14715, WP_005840775.1, 1235786.3.355.peg, C800_RS18640, WP_016270811.1, WP_005851496.1, C800_RS13510, C800_RS14475, C800_RS06605, 1235786.3.4199_4.peg, WP_005846445.1, C800_RS04560, 1235786.3.365.peg, C800_RS12630, C800_RS01895, WP_005845051.1, C800_RS09310, C800_RS09305, WP_008670304.1, C800_RS16635, 1235786.3.4014.peg

Subsystem: NAD metabolism